One subsystem of Proteus_mirabilis_HI4320_SEED_model (emmamglass/reconstructor), a genome-scale metabolic model of Proteus mirabilis HI4320: 21 reactions and 30 genes.
The model file names no subsystems; reactions are grouped by the subsystem or pathway that their identifiers have in BiGG, VMH, KEGG or MetaCyc, so a group may be only a fragment of its pathway.

1. ATP oxaloacetate carboxy lyase transphosphorylatingphosphoenolpyruvate forming, EC 4.1.1.49
   ATP + Oxaloacetate -> ADP + CO2 + Phosphoenolpyruvate  (cytosol_0)
   Genes: fig|529507.6.peg.2947

2. ITP oxaloacetate carboxy lyase adding ITP phosphoenolpyruvate forming, EC 4.1.1.32
   Oxaloacetate + ITP <-> CO2 + Phosphoenolpyruvate + IDP  (cytosol_0)
   Genes: fig|529507.6.peg.3081

3. ATP pyruvate 2 O phosphotransferase, EC 2.7.1.40
   ATP + Pyruvate <-> ADP + Phosphoenolpyruvate + H+  (cytosol_0)
   Genes: fig|529507.6.peg.1354 or fig|529507.6.peg.2358 or fig|529507.6.peg.1110

4. 2 phospho D glycerate hydro lyase phosphoenolpyruvate forming, EC 4.2.1.11
   2-Phospho-D-glycerate <-> H2O + Phosphoenolpyruvate  (cytosol_0)
   Genes: fig|529507.6.peg.213 or fig|529507.6.peg.1692

5. GTP oxaloacetate carboxy lyase adding GTPphosphoenolpyruvate forming, EC 4.1.1.32
   Oxaloacetate + GTP -> CO2 + GDP + Phosphoenolpyruvate  (cytosol_0)
   Genes: fig|529507.6.peg.3081

6. acetyl-CoA:enzyme N6-(dihydrolipoyl)lysine S-acetyltransferase, EC 2.3.1.12
   Acetyl-CoA + Dihydrolipoamide <-> CoA + S-Acetyldihydrolipoamide  (cytosol_0)
   Genes: fig|529507.6.peg.1995

7. 2-(alpha-Hydroxyethyl)thiamine diphosphate:lipoamide, EC 1.2.4.1
   Lipoamide + 2-Hydroxyethyl-ThPP <-> TPP + S-Acetyldihydrolipoamide  (cytosol_0)
   Genes: fig|529507.6.peg.1996

8. rxn00544, EC 4.1.1.1
   TPP + Acetaldehyde <-> 2-Hydroxyethyl-ThPP  (cytosol_0)
   Genes: (fig|529507.6.peg.215 or fig|529507.6.peg.823) or (fig|529507.6.peg.215 or fig|529507.6.peg.823)

9. pyruvate thiamin diphosphate acetaldehydetransferase decarboxylating, EC 1.2.4.1, 2.2.1.6, 4.1.1.1
   Pyruvate + TPP + H+ -> CO2 + 2-Hydroxyethyl-ThPP  (cytosol_0)
   Genes: (fig|529507.6.peg.215 or fig|529507.6.peg.823) or ((fig|529507.6.peg.3226 or fig|529507.6.peg.3440) and (fig|529507.6.peg.3439 or fig|529507.6.peg.3225)) or fig|529507.6.peg.1024 or fig|529507.6.peg.1996 or (fig|529507.6.peg.823 or fig|529507.6.peg.215)

10. D-Glucose-1-phosphate:D-glucose-1-phosphate 6-phosphotransferase, EC 2.7.1.41
   2 H+ + 2 Glucose-1-phosphate <-> D-Glucose + alpha-D-glucose-1,6-biphosphate  (cytosol_0)
   Genes: fig|529507.6.peg.2094

11. D glucose 1 epimerase, EC 5.1.3.3
   D-Glucose <-> beta-D-Glucose  (cytosol_0)
   Genes: fig|529507.6.peg.1900

12. 2-Phospho-D-glycerate 2,3-phosphomutase, EC 5.4.2.1, 5.4.2.11, 5.4.2.12
   2-Phospho-D-glycerate <-> 3-Phosphoglycerate  (cytosol_0)
   Genes: fig|529507.6.peg.573 or fig|529507.6.peg.3637

13. ATP:3-phospho-D-glycerate 1-phosphotransferase, EC 2.7.2.3
   ATP + 3-Phosphoglycerate <-> ADP + 1,3-Bisphospho-D-glycerate  (cytosol_0)
   Genes: fig|529507.6.peg.233

14. D-Glyceraldehyde-3-phosphate:NAD+ oxidoreductase(phosphorylating), EC 1.2.1.12, 1.2.1.59
   NAD + Phosphate + Glyceraldehyde3-phosphate <-> NADH + H+ + 1,3-Bisphospho-D-glycerate  (cytosol_0)
   Genes: fig|529507.6.peg.1452

15. D-Glyceraldehyde-3-phosphate:NADP+ oxidoreductase(phosphorylating), EC 1.2.1.13, 1.2.1.59
   NADPH + H+ + 1,3-Bisphospho-D-glycerate -> NADP + Phosphate + Glyceraldehyde3-phosphate  (cytosol_0)
   Genes: fig|529507.6.peg.3310

16. D glyceraldehyde 3 phosphate aldose ketose isomerase, EC 5.3.1.1
   Glyceraldehyde3-phosphate <-> Glycerone-phosphate  (cytosol_0)
   Genes: fig|529507.6.peg.3132

17. Ethanol:NAD+ oxidoreductase, EC 1.1.1.1, 1.1.1.71
   NAD + Ethanol <-> NADH + H+ + Acetaldehyde  (cytosol_0)
   Genes: (fig|529507.6.peg.640 or fig|529507.6.peg.1434) or (fig|529507.6.peg.1434 or fig|529507.6.peg.640)

18. Acetaldehyde:NAD+ oxidoreductase, EC 1.2.1.3, 1.2.1.5
   H2O + NAD + Acetaldehyde -> NADH + Acetate + 2 H+  (cytosol_0)
   Genes: fig|529507.6.peg.2061

19. alpha-D-Glucose 1-phosphate 1,6-phosphomutase, EC 5.4.2.2, 5.4.2.5
   Glucose-1-phosphate <-> D-glucose-6-phosphate  (cytosol_0)
   Genes: fig|529507.6.peg.531 or fig|529507.6.peg.277

20. alpha-D-Glucose 6-phosphate ketol-isomerase, EC 5.1.3.15, 5.3.1.9
   D-glucose-6-phosphate <-> beta-D-Glucose 6-phosphate  (cytosol_0)
   Genes: fig|529507.6.peg.2683

21. beta-D-Glucose 6-phosphate ketol-isomerase, EC 5.3.1.9
   beta-D-Glucose 6-phosphate <-> D-fructose-6-phosphate  (cytosol_0)
   Genes: fig|529507.6.peg.2683

Subsystem: Glycolysis / Gluconeogenesis